One subsystem of AGORA 1.03 Clostridium symbiosum WAL-14673, a genome-scale metabolic model of Clostridium symbiosum WAL-14673: 145 reactions and 195 genes (part 2 of 2).

71. Glycyl-L-glutamine transport via ABC system
   ATP [cytosol] + Glycyl-L-glutamine [extracellular space] + H2O [cytosol] -> ADP [cytosol] + Glycyl-L-glutamine [cytosol] + H+ [cytosol] + phosphate [cytosol]
   Genes: (742741.3.peg.1436 and 742741.3.peg.1437 and 742741.3.peg.1438 and 742741.3.peg.1439) or (742741.3.peg.1472 and 742741.3.peg.1473 and 742741.3.peg.1474 and 742741.3.peg.1475) or (742741.3.peg.1641 and 742741.3.peg.1643 and 742741.3.peg.1645) or (742741.3.peg.1655 and 742741.3.peg.1657 and 742741.3.peg.1659) or (742741.3.peg.2088 and 742741.3.peg.2092) or 742741.3.peg.3554 or (742741.3.peg.3770 and 742741.3.peg.3771 and 742741.3.peg.3772 and 742741.3.peg.3774) or (742741.3.peg.3840 and 742741.3.peg.3841 and 742741.3.peg.3845) or (742741.3.peg.889 and 742741.3.peg.890)

72. Glycyl-L-glutamate transport via ABC system
   ATP [cytosol] + Glycyl-L-glutamate [extracellular space] + H2O [cytosol] -> ADP [cytosol] + Glycyl-L-glutamate [cytosol] + H+ [cytosol] + phosphate [cytosol]
   Genes: (742741.3.peg.1436 and 742741.3.peg.1437 and 742741.3.peg.1438 and 742741.3.peg.1439) or (742741.3.peg.1472 and 742741.3.peg.1473 and 742741.3.peg.1474 and 742741.3.peg.1475) or (742741.3.peg.1641 and 742741.3.peg.1643 and 742741.3.peg.1645) or (742741.3.peg.1655 and 742741.3.peg.1657 and 742741.3.peg.1659) or (742741.3.peg.2088 and 742741.3.peg.2092) or 742741.3.peg.3554 or (742741.3.peg.3770 and 742741.3.peg.3771 and 742741.3.peg.3772 and 742741.3.peg.3774) or (742741.3.peg.3840 and 742741.3.peg.3841 and 742741.3.peg.3845) or (742741.3.peg.889 and 742741.3.peg.890)

73. Transport of Glycylleucine by the Apical Pept1 Amino Acid Transporters
   Glycylleucine [extracellular space] + H+ [extracellular space] -> Glycylleucine [cytosol] + H+ [cytosol]
   Genes: (742741.3.peg.1436 and 742741.3.peg.1437 and 742741.3.peg.1438 and 742741.3.peg.1439) or (742741.3.peg.1472 and 742741.3.peg.1473 and 742741.3.peg.1474 and 742741.3.peg.1475) or (742741.3.peg.1641 and 742741.3.peg.1643 and 742741.3.peg.1645) or (742741.3.peg.1655 and 742741.3.peg.1657 and 742741.3.peg.1659) or (742741.3.peg.2088 and 742741.3.peg.2092) or 742741.3.peg.3554 or (742741.3.peg.3770 and 742741.3.peg.3771 and 742741.3.peg.3772 and 742741.3.peg.3774) or (742741.3.peg.3840 and 742741.3.peg.3841 and 742741.3.peg.3845) or (742741.3.peg.889 and 742741.3.peg.890)

74. Glycyl-L-methionine transport via ABC system
   ATP [cytosol] + Glycyl-L-methionine [extracellular space] + H2O [cytosol] -> ADP [cytosol] + Glycyl-L-methionine [cytosol] + H+ [cytosol] + phosphate [cytosol]
   Genes: (742741.3.peg.1436 and 742741.3.peg.1437 and 742741.3.peg.1438 and 742741.3.peg.1439) or (742741.3.peg.1472 and 742741.3.peg.1473 and 742741.3.peg.1474 and 742741.3.peg.1475) or (742741.3.peg.1641 and 742741.3.peg.1643 and 742741.3.peg.1645) or (742741.3.peg.1655 and 742741.3.peg.1657 and 742741.3.peg.1659) or (742741.3.peg.2088 and 742741.3.peg.2092) or 742741.3.peg.3554 or (742741.3.peg.3770 and 742741.3.peg.3771 and 742741.3.peg.3772 and 742741.3.peg.3774) or (742741.3.peg.3840 and 742741.3.peg.3841 and 742741.3.peg.3845) or (742741.3.peg.889 and 742741.3.peg.890)

75. Glycyl-L-phenylalanine transport via ABC system
   ATP [cytosol] + Glycylphenylalanine [extracellular space] + H2O [cytosol] -> ADP [cytosol] + Glycylphenylalanine [cytosol] + H+ [cytosol] + phosphate [cytosol]
   Genes: (742741.3.peg.1436 and 742741.3.peg.1437 and 742741.3.peg.1438 and 742741.3.peg.1439) or (742741.3.peg.1472 and 742741.3.peg.1473 and 742741.3.peg.1474 and 742741.3.peg.1475) or (742741.3.peg.1641 and 742741.3.peg.1643 and 742741.3.peg.1645) or (742741.3.peg.1655 and 742741.3.peg.1657 and 742741.3.peg.1659) or (742741.3.peg.2088 and 742741.3.peg.2092) or 742741.3.peg.3554 or (742741.3.peg.3770 and 742741.3.peg.3771 and 742741.3.peg.3772 and 742741.3.peg.3774) or (742741.3.peg.3840 and 742741.3.peg.3841 and 742741.3.peg.3845) or (742741.3.peg.889 and 742741.3.peg.890)

76. Glycyl-L-proline transport via ABC system
   ATP [cytosol] + Glycylproline [extracellular space] + H2O [cytosol] -> ADP [cytosol] + Glycylproline [cytosol] + H+ [cytosol] + phosphate [cytosol]
   Genes: (742741.3.peg.1436 and 742741.3.peg.1437 and 742741.3.peg.1438 and 742741.3.peg.1439) or (742741.3.peg.1472 and 742741.3.peg.1473 and 742741.3.peg.1474 and 742741.3.peg.1475) or (742741.3.peg.1641 and 742741.3.peg.1643 and 742741.3.peg.1645) or (742741.3.peg.1655 and 742741.3.peg.1657 and 742741.3.peg.1659) or (742741.3.peg.2088 and 742741.3.peg.2092) or 742741.3.peg.3554 or (742741.3.peg.3770 and 742741.3.peg.3771 and 742741.3.peg.3772 and 742741.3.peg.3774) or (742741.3.peg.3840 and 742741.3.peg.3841 and 742741.3.peg.3845) or (742741.3.peg.889 and 742741.3.peg.890)

77. Glycyl-L-tyrosine transport via ABC system
   ATP [cytosol] + Glycyl-L-tyrosine [extracellular space] + H2O [cytosol] -> ADP [cytosol] + Glycyl-L-tyrosine [cytosol] + H+ [cytosol] + phosphate [cytosol]
   Genes: (742741.3.peg.1436 and 742741.3.peg.1437 and 742741.3.peg.1438 and 742741.3.peg.1439) or (742741.3.peg.1472 and 742741.3.peg.1473 and 742741.3.peg.1474 and 742741.3.peg.1475) or (742741.3.peg.1641 and 742741.3.peg.1643 and 742741.3.peg.1645) or (742741.3.peg.1655 and 742741.3.peg.1657 and 742741.3.peg.1659) or (742741.3.peg.2088 and 742741.3.peg.2092) or 742741.3.peg.3554 or (742741.3.peg.3770 and 742741.3.peg.3771 and 742741.3.peg.3772 and 742741.3.peg.3774) or (742741.3.peg.3840 and 742741.3.peg.3841 and 742741.3.peg.3845) or (742741.3.peg.889 and 742741.3.peg.890)

78. glycine transport in via proton symport
   Glycine [extracellular space] + H+ [extracellular space] -> Glycine [cytosol] + H+ [cytosol]

79. glycine reversible transport via sodium symport
   Glycine [extracellular space] + Sodium [extracellular space] <-> Glycine [cytosol] + Sodium [cytosol]
   Genes: 742741.3.peg.1854

80. H2O Transport via Diffusion
   H2O [extracellular space] <-> H2O [cytosol]

81. h2s transport (diffusion)
   Hydrogen sulfide [extracellular space] <-> Hydrogen sulfide [cytosol]

82. hydrogen transport
   Hydrogen [cytosol] <-> Hydrogen [extracellular space]

83. Mercury (Hg+2) ABC transporter
   ATP [cytosol] + H2O [cytosol] + Hg2+ [cytosol] -> ADP [cytosol] + H+ [cytosol] + Hg2+ [extracellular space] + phosphate [cytosol]
   Genes: 742741.3.peg.1432 or 742741.3.peg.2 or 742741.3.peg.4170 or 742741.3.peg.4409 or 742741.3.peg.449

84. L-histidine reversible transport via proton symport
   H+ [extracellular space] + L-histidine [extracellular space] <-> H+ [cytosol] + L-histidine [cytosol]

85. L-isoleucine transport via ABC system
   ATP [cytosol] + H2O [cytosol] + L-isoleucine [extracellular space] -> ADP [cytosol] + H+ [cytosol] + L-isoleucine [cytosol] + phosphate [cytosol]
   Genes: (742741.3.peg.1075 and 742741.3.peg.1076 and 742741.3.peg.1077 and 742741.3.peg.1078 and 742741.3.peg.1079) or (742741.3.peg.366 and 742741.3.peg.367 and 742741.3.peg.368 and 742741.3.peg.369 and 742741.3.peg.370)

86. L-isoleucine reversible transport via proton symport
   H+ [extracellular space] + L-isoleucine [extracellular space] <-> H+ [cytosol] + L-isoleucine [cytosol]
   Genes: 742741.3.peg.3046 or 742741.3.peg.3747 or 742741.3.peg.3873

87. Indole-3-acetate transport in via proton symport reversible
   H+ [extracellular space] + indole-3-acetate [extracellular space] <-> H+ [cytosol] + indole-3-acetate [cytosol]

88. L-leucine transport via ABC system
   ATP [cytosol] + H2O [cytosol] + L-leucine [extracellular space] -> ADP [cytosol] + H+ [cytosol] + L-leucine [cytosol] + phosphate [cytosol]
   Genes: (742741.3.peg.1075 and 742741.3.peg.1076 and 742741.3.peg.1077 and 742741.3.peg.1078 and 742741.3.peg.1079) or (742741.3.peg.366 and 742741.3.peg.367 and 742741.3.peg.368 and 742741.3.peg.369 and 742741.3.peg.370)

89. L-leucine reversible transport via proton symport
   H+ [extracellular space] + L-leucine [extracellular space] <-> H+ [cytosol] + L-leucine [cytosol]
   Genes: 742741.3.peg.3046 or 742741.3.peg.3747 or 742741.3.peg.3873

90. L-lysine reversible transport via proton symport
   H+ [extracellular space] + L-lysinium(1+) [extracellular space] <-> H+ [cytosol] + L-lysinium(1+) [cytosol]

91. maltohexaose transport via ABC system
   ATP [cytosol] + H2O [cytosol] + Maltohexaose [extracellular space] -> ADP [cytosol] + H+ [cytosol] + Maltohexaose [cytosol] + phosphate [cytosol]
   Genes: 742741.3.peg.2564 and 742741.3.peg.2565

92. Maltotriose transport via ABC system, EC 3.6.3
   ATP [cytosol] + H2O [cytosol] + maltotriose [extracellular space] -> ADP [cytosol] + H+ [cytosol] + maltotriose [cytosol] + phosphate [cytosol]
   Genes: 742741.3.peg.2564 and 742741.3.peg.2565

93. maltose transport via ABC system, EC 3.6.3.19
   ATP [cytosol] + H2O [cytosol] + Maltose [extracellular space] -> ADP [cytosol] + H+ [cytosol] + Maltose [cytosol] + phosphate [cytosol]
   Genes: 742741.3.peg.2062 or (742741.3.peg.2564 and 742741.3.peg.2565) or 742741.3.peg.851

94. maltose transport via PEP:Pyr PTS
   Maltose [extracellular space] + Phosphoenolpyruvate [cytosol] -> Maltose 6-phosphate [cytosol] + pyruvate [cytosol]
   Genes: 742741.3.peg.2728 and 742741.3.peg.4321

95. L-methionyl-L-alanine transport via ABC system
   ATP [cytosol] + H2O [cytosol] + L-methionyl-L-alanine [extracellular space] -> ADP [cytosol] + H+ [cytosol] + L-methionyl-L-alanine [cytosol] + phosphate [cytosol]
   Genes: (742741.3.peg.1436 and 742741.3.peg.1437 and 742741.3.peg.1438 and 742741.3.peg.1439) or (742741.3.peg.1472 and 742741.3.peg.1473 and 742741.3.peg.1474 and 742741.3.peg.1475) or (742741.3.peg.1641 and 742741.3.peg.1643 and 742741.3.peg.1645) or (742741.3.peg.1655 and 742741.3.peg.1657 and 742741.3.peg.1659) or (742741.3.peg.2088 and 742741.3.peg.2092) or 742741.3.peg.3554 or (742741.3.peg.3770 and 742741.3.peg.3771 and 742741.3.peg.3772 and 742741.3.peg.3774) or (742741.3.peg.3840 and 742741.3.peg.3841 and 742741.3.peg.3845) or (742741.3.peg.889 and 742741.3.peg.890)

96. D-methionine transport via ABC system
   ATP [cytosol] + H2O [cytosol] + D-Methionine [extracellular space] -> ADP [cytosol] + H+ [cytosol] + D-Methionine [cytosol] + phosphate [cytosol]
   Genes: (742741.3.peg.1253 and 742741.3.peg.1255) or (742741.3.peg.1538 and 742741.3.peg.1539)

97. L-methionine S-oxide transport via ABC system
   ATP [cytosol] + H2O [cytosol] + L-Methionine Sulfoxide [extracellular space] -> ADP [cytosol] + H+ [cytosol] + L-Methionine Sulfoxide [cytosol] + phosphate [cytosol]
   Genes: (742741.3.peg.1253 and 742741.3.peg.1255) or (742741.3.peg.1538 and 742741.3.peg.1539)

98. L-methionine-S-oxide reductase, reversible
   L-Methionine Sulfoxide + Reduced thioredoxin <-> H2O + L-methionine + Oxidized thioredoxin  (cytosol)
   Genes: 742741.3.peg.4022

99. L-methionine R-oxide transport via ABC system
   ATP [cytosol] + H2O [cytosol] + L-methionine-R-sulfoxide [extracellular space] -> ADP [cytosol] + H+ [cytosol] + L-methionine-R-sulfoxide [cytosol] + phosphate [cytosol]
   Genes: (742741.3.peg.1253 and 742741.3.peg.1255) or (742741.3.peg.1538 and 742741.3.peg.1539)

100. L-methionine transport via ABC system
   ATP [cytosol] + H2O [cytosol] + L-methionine [extracellular space] -> ADP [cytosol] + H+ [cytosol] + L-methionine [cytosol] + phosphate [cytosol]
   Genes: (742741.3.peg.1253 and 742741.3.peg.1255) or (742741.3.peg.1538 and 742741.3.peg.1539)

101. mannitol transport via PEP:Pyr PTS
   D-Mannitol [extracellular space] + Phosphoenolpyruvate [cytosol] -> D-Mannitol 1-phosphate [cytosol] + pyruvate [cytosol]
   Genes: 742741.3.peg.2728 and 742741.3.peg.3204 and 742741.3.peg.3207

102. manganese transport in via proton symport
   H+ [extracellular space] + Mn2+ [extracellular space] -> H+ [cytosol] + Mn2+ [cytosol]
   Genes: 742741.3.peg.747

103. Nicotinic acid transport by proton symport reversible
   H+ [cytosol] + Nicotinate [cytosol] <-> H+ [extracellular space] + Nicotinate [extracellular space]

104. Sodium Proton Antiporter (H:Na Is 1:1)
   H+ [extracellular space] + Sodium [cytosol] <-> H+ [cytosol] + Sodium [extracellular space]
   Genes: (742741.3.peg.1637 and 742741.3.peg.220) or (742741.3.peg.1637 and 742741.3.peg.3674) or 742741.3.peg.220 or (742741.3.peg.220 and 742741.3.peg.3365) or (742741.3.peg.220 and 742741.3.peg.3487) or (742741.3.peg.220 and 742741.3.peg.3789) or (742741.3.peg.220 and 742741.3.peg.546) or (742741.3.peg.3365 and 742741.3.peg.3674) or (742741.3.peg.3487 and 742741.3.peg.3674) or 742741.3.peg.3674 or (742741.3.peg.3674 and 742741.3.peg.3789) or (742741.3.peg.3674 and 742741.3.peg.546)

105. Transport of Ammonium ion
   Ammonium [extracellular space] <-> Ammonium [cytosol]

106. O2 Transport (Diffusion)
   O2 [extracellular space] <-> O2 [cytosol]

107. Lead (Pb+2) ABC transporter
   ATP [cytosol] + H2O [cytosol] + Lead [cytosol] -> ADP [cytosol] + H+ [cytosol] + Lead [extracellular space] + phosphate [cytosol]
   Genes: 742741.3.peg.1432 or 742741.3.peg.2 or 742741.3.peg.4170 or 742741.3.peg.4409 or 742741.3.peg.449

108. L-phenylalanine reversible transport via proton symport
   H+ [extracellular space] + L-phenylalanine [extracellular space] <-> H+ [cytosol] + L-phenylalanine [cytosol]

109. phosphate transport via ABC system, EC 3.6.3.27
   ATP [cytosol] + H2O [cytosol] + phosphate [extracellular space] -> ADP [cytosol] + H+ [cytosol] + 2 phosphate [cytosol]
   Genes: 742741.3.peg.4639 and 742741.3.peg.4640 and 742741.3.peg.4641 and 742741.3.peg.4642

110. Transport of Orthophosphate
   H+ [extracellular space] + phosphate [extracellular space] <-> H+ [cytosol] + phosphate [cytosol]
   Genes: 742741.3.peg.3647

111. PIt7ir
   3 Sodium [extracellular space] + phosphate [extracellular space] -> 3 Sodium [cytosol] + phosphate [cytosol]
   Genes: 742741.3.peg.1150 or 742741.3.peg.1746

112. Pantothenate sodium symporter
   Sodium [extracellular space] + (R)-Pantothenate [extracellular space] -> Sodium [cytosol] + (R)-Pantothenate [cytosol]
   Genes: 742741.3.peg.2223 or 742741.3.peg.4446

113. Diphosphate export via proton symport
   H+ [cytosol] + Diphosphate [cytosol] -> H+ [extracellular space] + Diphosphate [extracellular space]
   Genes: 742741.3.peg.3647

114. L-proline transport via ABC system
   ATP [cytosol] + H2O [cytosol] + L-proline [extracellular space] -> ADP [cytosol] + H+ [cytosol] + phosphate [cytosol] + L-proline [cytosol]
   Genes: 742741.3.peg.4120

115. proline transporter
   Sodium [extracellular space] + L-proline [extracellular space] <-> Sodium [cytosol] + L-proline [cytosol]
   Genes: 742741.3.peg.1801

116. Putrescine-ABC transport, EC 3.6.3.31
   ATP [cytosol] + H2O [cytosol] + Putrescine [extracellular space] -> ADP [cytosol] + H+ [cytosol] + phosphate [cytosol] + Putrescine [cytosol]
   Genes: 742741.3.peg.155 and 742741.3.peg.3361 and 742741.3.peg.3362 and 742741.3.peg.3363 and 742741.3.peg.3609

117. Transport of Pyridoxal
   Pyridoxal [extracellular space] <-> Pyridoxal [cytosol]

118. riboflavin transport in via proton symport reversible
   H+ [extracellular space] + Riboflavin [extracellular space] <-> H+ [cytosol] + Riboflavin [cytosol]
   Genes: 742741.3.peg.3628

119. salicin transport via PEP:Pyr PTS
   Phosphoenolpyruvate [cytosol] + Salicin [extracellular space] -> pyruvate [cytosol] + Salicin 6-phosphate [cytosol]
   Genes: 742741.3.peg.1679 and 742741.3.peg.2728

120. L-serine reversible transport via proton symport
   H+ [extracellular space] + L-serine [extracellular space] <-> H+ [cytosol] + L-serine [cytosol]

121. sulfate transport in via proton symport
   H+ [extracellular space] + sulfate [extracellular space] <-> H+ [cytosol] + sulfate [cytosol]
   Genes: 742741.3.peg.887

122. spermidine transport via ABC system, EC 3.6.3.31
   ATP [cytosol] + H2O [cytosol] + Spermidine [extracellular space] -> ADP [cytosol] + H+ [cytosol] + phosphate [cytosol] + Spermidine [cytosol]
   Genes: 742741.3.peg.155 and 742741.3.peg.3361 and 742741.3.peg.3362 and 742741.3.peg.3363 and 742741.3.peg.3609

123. succinate transport via proton symport
   H+ [extracellular space] + Succinate [extracellular space] <-> H+ [cytosol] + Succinate [cytosol]

124. Thymidine Transport in via Proton Symport Reversible
   H+ [extracellular space] + Thymidine [extracellular space] <-> H+ [cytosol] + Thymidine [cytosol]

125. Thiamine Transport in via Proton Antiport
   H+ [cytosol] + Thiamin [extracellular space] <-> H+ [extracellular space] + Thiamin [cytosol]
   Genes: 742741.3.peg.3794

126. L-threonine reversible transport via proton symport
   H+ [extracellular space] + L-threonine [extracellular space] <-> H+ [cytosol] + L-threonine [cytosol]

127. Trimethylamine transport via proton symport, reversible
   H+ [extracellular space] + trimethylamine [extracellular space] <-> H+ [cytosol] + trimethylamine [cytosol]

128. L-tyrosine reversible transport via proton symport
   H+ [extracellular space] + L-tyrosine [extracellular space] <-> H+ [cytosol] + L-tyrosine [cytosol]

129. uracil transport in via proton symport reversible
   H+ [extracellular space] + uracil [extracellular space] <-> H+ [cytosol] + uracil [cytosol]
   Genes: 742741.3.peg.2105 or 742741.3.peg.3794

130. Urea Transport via Facilitate Diffusion
   Urea [extracellular space] <-> Urea [cytosol]

131. L-valine transport via ABC system
   ATP [cytosol] + H2O [cytosol] + L-valine [extracellular space] -> ADP [cytosol] + H+ [cytosol] + phosphate [cytosol] + L-valine [cytosol]
   Genes: (742741.3.peg.1075 and 742741.3.peg.1076 and 742741.3.peg.1077 and 742741.3.peg.1078 and 742741.3.peg.1079) or (742741.3.peg.366 and 742741.3.peg.367 and 742741.3.peg.368 and 742741.3.peg.369 and 742741.3.peg.370)

132. L-valine reversible transport via proton symport
   H+ [extracellular space] + L-valine [extracellular space] <-> H+ [cytosol] + L-valine [cytosol]
   Genes: 742741.3.peg.3046 or 742741.3.peg.3747 or 742741.3.peg.3873

133. D-Xylose Reversible Transport
   aldehydo-D-xylose [extracellular space] <-> aldehydo-D-xylose [cytosol]
   Genes: 742741.3.peg.671

134. zinc transport via ABC system, EC 3.6.3.5
   ATP [cytosol] + H2O [cytosol] + Zinc [extracellular space] -> ADP [cytosol] + H+ [cytosol] + phosphate [cytosol] + Zinc [cytosol]
   Genes: (742741.3.peg.2244 and 742741.3.peg.2245 and 742741.3.peg.2246) or (742741.3.peg.3215 and 742741.3.peg.3216 and 742741.3.peg.3217)

135. Active Transport
   Citrate [extracellular space] + H+ [extracellular space] <-> Citrate [cytosol] + H+ [cytosol]
   Genes: 742741.3.peg.416

136. Major Facilitator (Mfs) Tcdb:2.A.18.6.3
   L-glutamate(1-) [extracellular space] + Sodium [extracellular space] -> L-glutamate(1-) [cytosol] + Sodium [cytosol]

137. Major Facilitator(MFS) TCDB:2.A.1.14.6
   Chloride [extracellular space] <-> Chloride [cytosol]

138. Copper transport via ABC system, EC 3.6.3.4
   ATP [cytosol] + Cu2+ [extracellular space] + H2O [cytosol] -> ADP [cytosol] + Cu2+ [cytosol] + H+ [cytosol] + phosphate [cytosol]
   Genes: 742741.3.peg.1432 or 742741.3.peg.2 or 742741.3.peg.4170 or 742741.3.peg.4409 or 742741.3.peg.449

139. Copper export via ATPase, EC 3.6.3, 3.6.3.4
   ATP [cytosol] + Cu2+ [cytosol] + H2O [cytosol] -> ADP [cytosol] + Cu2+ [extracellular space] + H+ [cytosol] + phosphate [cytosol]
   Genes: 742741.3.peg.1432 or 742741.3.peg.2 or 742741.3.peg.4170 or 742741.3.peg.4409 or 742741.3.peg.449

140. H+/K+ Gastric/Non-Gastric P-ATPase And ABC ATPase, EC 3.6.3.10, 3.6.3.12
   ATP [cytosol] + H2O [cytosol] + potassium [extracellular space] -> ADP [cytosol] + H+ [extracellular space] + potassium [cytosol] + phosphate [cytosol]
   Genes: 742741.3.peg.4188 and 742741.3.peg.4189 and 742741.3.peg.4190

141. potassium proton antiporter
   H+ [extracellular space] + potassium [cytosol] <-> H+ [cytosol] + potassium [extracellular space]
   Genes: (742741.3.peg.1832 and 742741.3.peg.1833) or (742741.3.peg.3982 and 742741.3.peg.3983 and 742741.3.peg.3984) or (742741.3.peg.4121 and 742741.3.peg.4122)

142. magnesium transport via ABC system, EC 3.6.3.2
   ATP [cytosol] + H2O [cytosol] + magnesium [extracellular space] -> ADP [cytosol] + H+ [cytosol] + magnesium [cytosol] + phosphate [cytosol]

143. magnesium transport in/out via permease (no H+)
   magnesium [cytosol] <-> magnesium [extracellular space]
   Genes: 742741.3.peg.2120 or 742741.3.peg.3045

144. D-ribose transport out via ABC system
   ATP [cytosol] + H2O [cytosol] + D-ribose [cytosol] -> ADP [cytosol] + H+ [cytosol] + phosphate [cytosol] + D-ribose [extracellular space]
   Genes: 742741.3.peg.1678 or (742741.3.peg.2587 and 742741.3.peg.2588 and 742741.3.peg.2590) or (742741.3.peg.2892 and 742741.3.peg.2893 and 742741.3.peg.2894 and 742741.3.peg.4618) or (742741.3.peg.2971 and 742741.3.peg.2972) or 742741.3.peg.3016 or (742741.3.peg.3994 and 742741.3.peg.3995) or (742741.3.peg.4218 and 742741.3.peg.4220) or (742741.3.peg.562 and 742741.3.peg.563 and 742741.3.peg.564) or (742741.3.peg.904 and 742741.3.peg.905) or (742741.3.peg.92 and 742741.3.peg.93) or (742741.3.peg.949 and 742741.3.peg.950)

145. D-ribose transport via ABC system, EC 3.6.3.17
   ATP [cytosol] + H2O [cytosol] + D-ribose [extracellular space] -> ADP [cytosol] + H+ [cytosol] + phosphate [cytosol] + D-ribose [cytosol]
   Genes: 742741.3.peg.1678 or (742741.3.peg.2587 and 742741.3.peg.2588 and 742741.3.peg.2590) or (742741.3.peg.2892 and 742741.3.peg.2893 and 742741.3.peg.2894 and 742741.3.peg.4618) or (742741.3.peg.2971 and 742741.3.peg.2972) or 742741.3.peg.3016 or (742741.3.peg.3994 and 742741.3.peg.3995) or (742741.3.peg.4218 and 742741.3.peg.4220) or (742741.3.peg.562 and 742741.3.peg.563 and 742741.3.peg.564) or (742741.3.peg.904 and 742741.3.peg.905) or (742741.3.peg.92 and 742741.3.peg.93) or (742741.3.peg.949 and 742741.3.peg.950)

Subsystem: Transport, extracellular